ModelinRefCondition_pgp184_6_9_12_15_c (bgoli/cbmpy-dev): Citric Acid Cycle
Organism: an organism or community that the file does not name
7 reactions.
The model file names no subsystems; reactions are grouped by the subsystem or pathway that their identifiers have in BiGG, VMH, KEGG or MetaCyc, so a group may be only a fragment of its pathway.

1. isocitrate dehydrogenase (NADP) (ICDHy)
   NADP+ + Isocitrate -> CO2 + NADPH + 2-Oxoglutarate  (cytosol)

2. 2 oxoglutarate decarboxylase (OXGDC), EC 4.1.1.71
   2-Oxoglutarate + H+ -> CO2 + Succinic semialdehyde  (cytosol)

3. Succinate dehydrogenase (SUCD1), EC 1.3.5.1
   Succinate [cytosol] + FAD [cytosol] <-> FADH2 [extracellular space] + Fumarate [cytosol]

4. fumarase (FUM), EC 4.2.1.2
   H2O + Fumarate <-> L-Malate  (cytosol)

5. malate dehydrogenase (MDH), EC 1.1.1.299, 1.1.1.37
   NAD+ + L-Malate <-> H+ + NADH + Oxaloacetate  (cytosol)

6. citrate synthase (CS), EC 2.3.3.1, 2.3.3.16, 2.3.3.3
   H2O + Acetyl-CoA + Oxaloacetate -> H+ + CoA + Citrate  (cytosol)

7. succinyl-CoA synthetase (ADP-forming) (SUCOAS), EC 6.2.1.5
   ATP + CoA + Succinate <-> ADP + Phosphate + Succinyl-CoA  (cytosol)